A KEGG organism pathway
Organism: Bacillus cereus NC7401 (Prokaryotes > Bacteria > Bacilli > Bacillus) (part 1 of 3)
Projected from a reference pathway through KEGG orthologs, so not all of it need apply to this organism.

Reaction sequence 1:
(1) Pyruvate <=> (S)-2-Acetolactate. (S)-2-Acetolactate + CO2 <=> 2 Pyruvate (R00226, EC 2.2.1.6). Catalysed by acetolactate synthase I/II/III large subunit: BCN_0332, BCN_0865, BCN_1375, BCN_1778; acetolactate synthase I/III small subunit: BCN_1376.
(2) (S)-2-Acetolactate <=> 3-Hydroxy-3-methyl-2-oxobutanoic acid (R05071, EC 1.1.1.86). Catalysed by ketol-acid reductoisomerase: BCN_1377, BCN_1779.
(3) 3-Hydroxy-3-methyl-2-oxobutanoic acid <=> (R)-2,3-Dihydroxy-3-methylbutanoate. (R)-2,3-Dihydroxy-3-methylbutanoate + NADP+ <=> 3-Hydroxy-3-methyl-2-oxobutanoic acid + NADPH + H+ (R04440, EC 1.1.1.86). Catalysed by ketol-acid reductoisomerase: BCN_1377, BCN_1779.
Alternative to steps 2-3: (S)-2-Acetolactate => (R)-2,3-Dihydroxy-3-methylbutanoate. (R)-2,3-Dihydroxy-3-methylbutanoate + NADP+ <=> (S)-2-Acetolactate + NADPH + H+ (R04439, EC 1.1.1.86). Catalysed by ketol-acid reductoisomerase: BCN_1377, BCN_1779.
(4) (R)-2,3-Dihydroxy-3-methylbutanoate <=> 3-Methyl-2-oxobutanoic acid. (R)-2,3-Dihydroxy-3-methylbutanoate <=> 3-Methyl-2-oxobutanoic acid + H2O (R04441, EC 4.2.1.9). Catalysed by dihydroxy-acid dehydratase: BCN_1780.
(5) 3-Methyl-2-oxobutanoic acid <=> L-Valine. L-Valine + 2-Oxoglutarate <=> 3-Methyl-2-oxobutanoic acid + L-Glutamate (R01214, EC 2.6.1.42). Catalysed by branched-chain amino acid aminotransferase: BCN_1374, BCN_1777.
(6) New starting compound: 2-Oxobutanoate <=> (S)-2-Aceto-2-hydroxybutanoate. Pyruvate + 2-Oxobutanoate <=> (S)-2-Aceto-2-hydroxybutanoate + CO2 (R08648, EC 2.2.1.6). Catalysed by acetolactate synthase I/II/III large subunit: BCN_0332, BCN_0865, BCN_1375, BCN_1778; acetolactate synthase I/III small subunit: BCN_1376.
(7) (S)-2-Aceto-2-hydroxybutanoate <=> (R)-3-Hydroxy-3-methyl-2-oxopentanoate (R05069, EC 1.1.1.86). Catalysed by ketol-acid reductoisomerase: BCN_1377, BCN_1779.
(8) (R)-3-Hydroxy-3-methyl-2-oxopentanoate <=> (R)-2,3-Dihydroxy-3-methylpentanoate. (R)-2,3-Dihydroxy-3-methylpentanoate + NADP+ <=> (R)-3-Hydroxy-3-methyl-2-oxopentanoate + NADPH + H+ (R05068, EC 1.1.1.86). Catalysed by ketol-acid reductoisomerase: BCN_1377, BCN_1779.
(9) (R)-2,3-Dihydroxy-3-methylpentanoate <=> (S)-3-Methyl-2-oxopentanoic acid. (R)-2,3-Dihydroxy-3-methylpentanoate <=> (S)-3-Methyl-2-oxopentanoic acid + H2O (R05070, EC 4.2.1.9). Catalysed by dihydroxy-acid dehydratase: BCN_1780.
(10) (S)-3-Methyl-2-oxopentanoic acid <=> L-Isoleucine. L-Isoleucine + 2-Oxoglutarate <=> (S)-3-Methyl-2-oxopentanoic acid + L-Glutamate (R02199, EC 2.6.1.42). Catalysed by branched-chain amino acid aminotransferase: BCN_1374, BCN_1777.

Reaction sequence 2:
(1) 5-Phospho-alpha-D-ribose 1-diphosphate <=> 1-(5-Phospho-D-ribosyl)-ATP. 1-(5-Phospho-D-ribosyl)-ATP + Diphosphate <=> ATP + 5-Phospho-alpha-D-ribose 1-diphosphate (R01071, EC 2.4.2.17). Catalysed by ATP phosphoribosyltransferase: BCN_1383; ATP phosphoribosyltransferase regulatory subunit: BCN_1382.
(2) 1-(5-Phospho-D-ribosyl)-ATP <=> Phosphoribosyl-AMP. 1-(5-Phospho-D-ribosyl)-ATP + H2O <=> Phosphoribosyl-AMP + Diphosphate (R04035, EC 3.6.1.31). Catalysed by phosphoribosyl-ATP pyrophosphohydrolase: BCN_1390.
(3) Phosphoribosyl-AMP <=> 5-(5-Phospho-D-ribosylaminoformimino)-1-(5-phosphoribosyl)-imidazole-4-carboxamide. Phosphoribosyl-AMP + H2O <=> 5-(5-Phospho-D-ribosylaminoformimino)-1-(5-phosphoribosyl)-imidazole-4-carboxamide (R04037, EC 3.5.4.19). Catalysed by phosphoribosyl-AMP cyclohydrolase: BCN_1389.
(4) 5-(5-Phospho-D-ribosylaminoformimino)-1-(5-phosphoribosyl)-imidazole-4-carboxamide <=> N-(5'-Phospho-D-1'-ribulosylformimino)-5-amino-1-(5''-phospho-D-ribosyl)-4-imidazolecarboxamide (R04640, EC 5.3.1.16). Catalysed by phosphoribosylformimino-5-aminoimidazole carboxamide ribotide isomerase: BCN_1387.
(5) N-(5'-Phospho-D-1'-ribulosylformimino)-5-amino-1-(5''-phospho-D-ribosyl)-4-imidazolecarboxamide <=> D-erythro-1-(Imidazol-4-yl)glycerol 3-phosphate. N-(5'-Phospho-D-1'-ribulosylformimino)-5-amino-1-(5''-phospho-D-ribosyl)-4-imidazolecarboxamide + L-Glutamine <=> D-erythro-1-(Imidazol-4-yl)glycerol 3-phosphate + 1-(5'-Phosphoribosyl)-5-amino-4-imidazolecarboxamide + L-Glutamate (R04558, EC 4.3.2.10). Catalysed by imidazole glycerol-phosphate synthase subunit HisF: BCN_1388; imidazole glycerol-phosphate synthase subunit HisH: BCN_1386.
(6) D-erythro-1-(Imidazol-4-yl)glycerol 3-phosphate <=> 3-(Imidazol-4-yl)-2-oxopropyl phosphate. D-erythro-1-(Imidazol-4-yl)glycerol 3-phosphate <=> 3-(Imidazol-4-yl)-2-oxopropyl phosphate + H2O (R03457, EC 4.2.1.19). Catalysed by imidazoleglycerol-phosphate dehydratase: BCN_1385.
(7) 3-(Imidazol-4-yl)-2-oxopropyl phosphate <=> L-Histidinol phosphate. L-Histidinol phosphate + 2-Oxoglutarate <=> 3-(Imidazol-4-yl)-2-oxopropyl phosphate + L-Glutamate (R03243, EC 2.6.1.9). Catalysed by histidinol-phosphate aminotransferase: BCN_1498, BCN_2809.
(8) L-Histidinol phosphate <=> L-Histidinol. L-Histidinol phosphate + H2O <=> L-Histidinol + Orthophosphate (R03013, EC 3.1.3.15). Catalysed by histidinol-phosphatase (PHP family): BCN_1391.
(9) L-Histidinol <=> L-Histidinal. L-Histidinol + NAD+ <=> L-Histidinal + NADH + H+ (R03012, EC 1.1.1.23). Catalysed by histidinol dehydrogenase: BCN_1384.
(10) L-Histidinal <=> L-Histidine. L-Histidinal + H2O + NAD+ <=> L-Histidine + NADH + H+ (R01163, EC 1.1.1.23). Catalysed by histidinol dehydrogenase: BCN_1384.

Reaction sequence 3:
(1) GTP <=> 2,5-Diamino-6-(5-phospho-D-ribosylamino)pyrimidin-4(3H)-one. GTP + 4 H2O <=> Formate + 2,5-Diamino-6-(5-phospho-D-ribosylamino)pyrimidin-4(3H)-one + 2 Orthophosphate (R00425, EC 3.5.4.25). Catalysed by 3,4-dihydroxy 2-butanone 4-phosphate synthase / GTP cyclohydrolase II: BCN_4027.
(2) 2,5-Diamino-6-(5-phospho-D-ribosylamino)pyrimidin-4(3H)-one <=> 5-Amino-6-(5'-phosphoribosylamino)uracil. 2,5-Diamino-6-(5-phospho-D-ribosylamino)pyrimidin-4(3H)-one + H2O <=> 5-Amino-6-(5'-phosphoribosylamino)uracil + Ammonia (R03459, EC 3.5.4.26). Catalysed by diaminohydroxyphosphoribosylaminopyrimidine deaminase / 5-amino-6-(5-phosphoribosylamino)uracil reductase: BCN_4025.
(3) 5-Amino-6-(5'-phosphoribosylamino)uracil <=> 5-Amino-6-(5'-phospho-D-ribitylamino)uracil. 5-Amino-6-(5'-phospho-D-ribitylamino)uracil + NADP+ <=> 5-Amino-6-(5'-phosphoribosylamino)uracil + NADPH + H+ (R03458, EC 1.1.1.193). Catalysed by diaminohydroxyphosphoribosylaminopyrimidine deaminase / 5-amino-6-(5-phosphoribosylamino)uracil reductase: BCN_4025.
(4) 5-Amino-6-(5'-phospho-D-ribitylamino)uracil <=> 5-Amino-6-(1-D-ribitylamino)uracil. 5-Amino-6-(5'-phospho-D-ribitylamino)uracil + H2O <=> 5-Amino-6-(1-D-ribitylamino)uracil + Orthophosphate (R07280, EC 3.1.3.104). Catalysed by 5-amino-6-(5-phospho-D-ribitylamino)uracil phosphatase: BCN_1144.
(5) New starting compound: D-Ribulose 5-phosphate <=> L-3,4-Dihydroxybutan-2-one 4-phosphate. D-Ribulose 5-phosphate <=> L-3,4-Dihydroxybutan-2-one 4-phosphate + Formate (R07281, EC 4.1.99.12). Catalysed by 3,4-dihydroxy 2-butanone 4-phosphate synthase / GTP cyclohydrolase II: BCN_4027.
(6) 5-Amino-6-(1-D-ribitylamino)uracil + L-3,4-Dihydroxybutan-2-one 4-phosphate <=> 6,7-Dimethyl-8-(D-ribityl)lumazine. 5-Amino-6-(1-D-ribitylamino)uracil + L-3,4-Dihydroxybutan-2-one 4-phosphate <=> 6,7-Dimethyl-8-(D-ribityl)lumazine + 2 H2O + Orthophosphate (R04457, EC 2.5.1.78). Catalysed by 6,7-dimethyl-8-ribityllumazine synthase: BCN_4028.
(7) 6,7-Dimethyl-8-(D-ribityl)lumazine <=> Riboflavin. 2 6,7-Dimethyl-8-(D-ribityl)lumazine <=> Riboflavin + 5-Amino-6-(1-D-ribitylamino)uracil (R00066, EC 2.5.1.9). Catalysed by riboflavin synthase: BCN_4026.
(8) Riboflavin <=> FMN. ATP + Riboflavin <=> ADP + FMN (R00549, EC 2.7.1.26). Catalysed by riboflavin kinase / FMN adenylyltransferase: BCN_3637.
(9) FMN <=> FAD. ATP + FMN <=> Diphosphate + FAD (R00161, EC 2.7.7.2). Catalysed by riboflavin kinase / FMN adenylyltransferase: BCN_3637.

Reaction sequence 4:
(1) Chorismate <=> Isochorismate (R01717, EC 5.4.4.2). Catalysed by isochorismate synthase: BCN_2290; menaquinone-specific isochorismate synthase: BCN_4774.
(2) Isochorismate <=> 2-Succinyl-5-enolpyruvyl-6-hydroxy-3-cyclohexene-1-carboxylate. Isochorismate + 2-Oxoglutarate <=> 2-Succinyl-5-enolpyruvyl-6-hydroxy-3-cyclohexene-1-carboxylate + CO2 (R08165, EC 2.2.1.9). Catalysed by 2-succinyl-5-enolpyruvyl-6-hydroxy-3-cyclohexene-1-carboxylate synthase: BCN_4773.
(3) 2-Succinyl-5-enolpyruvyl-6-hydroxy-3-cyclohexene-1-carboxylate <=> (1R,6R)-6-Hydroxy-2-succinylcyclohexa-2,4-diene-1-carboxylate. 2-Succinyl-5-enolpyruvyl-6-hydroxy-3-cyclohexene-1-carboxylate <=> (1R,6R)-6-Hydroxy-2-succinylcyclohexa-2,4-diene-1-carboxylate + Pyruvate (R08166, EC 4.2.99.20). Catalysed by 2-succinyl-6-hydroxy-2,4-cyclohexadiene-1-carboxylate synthase: BCN_4772.
(4) (1R,6R)-6-Hydroxy-2-succinylcyclohexa-2,4-diene-1-carboxylate <=> 2-Succinylbenzoate. 2-Succinylbenzoate + H2O <=> (1R,6R)-6-Hydroxy-2-succinylcyclohexa-2,4-diene-1-carboxylate (R04031, EC 4.2.1.113). Catalysed by o-succinylbenzoate synthase: BCN_4769.
(5) 2-Succinylbenzoate <=> 2-Succinylbenzoyl-CoA. ATP + 2-Succinylbenzoate + CoA <=> AMP + Diphosphate + 2-Succinylbenzoyl-CoA (R04030, EC 6.2.1.26). Catalysed by o-succinylbenzoate---CoA ligase: BCN_4770.
(6) 2-Succinylbenzoyl-CoA <=> 1,4-Dihydroxy-2-naphthoyl-CoA. 2-Succinylbenzoyl-CoA <=> 1,4-Dihydroxy-2-naphthoyl-CoA + H2O (R07263, EC 4.1.3.36). Catalysed by naphthoate synthase: BCN_4771.
(7) 1,4-Dihydroxy-2-naphthoyl-CoA <=> 1,4-Dihydroxy-2-naphthoate. 1,4-Dihydroxy-2-naphthoyl-CoA + H2O <=> 1,4-Dihydroxy-2-naphthoate + CoA (R07262, EC 3.1.2.28). Catalysed by 1,4-dihydroxy-2-naphthoyl-CoA hydrolase: BCN_4812.
(8) 1,4-Dihydroxy-2-naphthoate + all-trans-Polyprenyl diphosphate <=> Demethylmenaquinol. all-trans-Polyprenyl diphosphate + 1,4-Dihydroxy-2-naphthoate <=> Demethylmenaquinol + Diphosphate + CO2 (R10757, EC 2.5.1.74). Catalysed by 1,4-dihydroxy-2-naphthoate polyprenyltransferase: BCN_3005, BCN_4775.
(9) Demethylmenaquinol <=> Menaquinol. Demethylmenaquinol + S-Adenosyl-L-methionine <=> Menaquinol + S-Adenosyl-L-homocysteine (R09736, EC 2.1.1.163). Catalysed by demethylmenaquinone methyltransferase / 2-methoxy-6-polyprenyl-1,4-benzoquinol methylase: BCN_1493.

Reaction sequence 5:
(1) D-Glyceraldehyde 3-phosphate + Pyruvate <=> 1-Deoxy-D-xylulose 5-phosphate. Pyruvate + D-Glyceraldehyde 3-phosphate <=> 1-Deoxy-D-xylulose 5-phosphate + CO2 (R05636, EC 2.2.1.7). Catalysed by 1-deoxy-D-xylulose-5-phosphate synthase: BCN_4090.
(2) 1-Deoxy-D-xylulose 5-phosphate <=> 2-C-Methyl-D-erythritol 4-phosphate. 2-C-Methyl-D-erythritol 4-phosphate + NADP+ <=> 1-Deoxy-D-xylulose 5-phosphate + NADPH + H+ (R05688, EC 1.1.1.267). Catalysed by 1-deoxy-D-xylulose-5-phosphate reductoisomerase: BCN_3650.
(3) 2-C-Methyl-D-erythritol 4-phosphate <=> 4-(Cytidine 5'-diphospho)-2-C-methyl-D-erythritol. 2-C-Methyl-D-erythritol 4-phosphate + CTP <=> 4-(Cytidine 5'-diphospho)-2-C-methyl-D-erythritol + Diphosphate (R05633, EC 2.7.7.60). Catalysed by 2-C-methyl-D-erythritol 4-phosphate cytidylyltransferase: BCN_0085.
(4) 4-(Cytidine 5'-diphospho)-2-C-methyl-D-erythritol <=> 2-Phospho-4-(cytidine 5'-diphospho)-2-C-methyl-D-erythritol. 4-(Cytidine 5'-diphospho)-2-C-methyl-D-erythritol + ATP <=> 2-Phospho-4-(cytidine 5'-diphospho)-2-C-methyl-D-erythritol + ADP (R05634, EC 2.7.1.148). Catalysed by 4-diphosphocytidyl-2-C-methyl-D-erythritol kinase: BCN_0042.
(5) 2-Phospho-4-(cytidine 5'-diphospho)-2-C-methyl-D-erythritol <=> 2-C-Methyl-D-erythritol 2,4-cyclodiphosphate. 2-Phospho-4-(cytidine 5'-diphospho)-2-C-methyl-D-erythritol <=> 2-C-Methyl-D-erythritol 2,4-cyclodiphosphate + CMP (R05637, EC 4.6.1.12). Catalysed by 2-C-methyl-D-erythritol 2,4-cyclodiphosphate synthase: BCN_0086.
(6) 2-C-Methyl-D-erythritol 2,4-cyclodiphosphate <=> 1-Hydroxy-2-methyl-2-butenyl 4-diphosphate. 2-C-Methyl-D-erythritol 2,4-cyclodiphosphate + 2 Reduced ferredoxin <=> 1-Hydroxy-2-methyl-2-butenyl 4-diphosphate + H2O + 2 Oxidized ferredoxin (R08689, EC 1.17.7.1). Catalysed by (E)-4-hydroxy-3-methylbut-2-enyl-diphosphate synthase: BCN_4191. Alternatively: 1-Hydroxy-2-methyl-2-butenyl 4-diphosphate + H2O + Oxidized flavodoxin <=> 2-C-Methyl-D-erythritol 2,4-cyclodiphosphate + Reduced flavodoxin (R10859, EC 1.17.7.3). Catalysed by (E)-4-hydroxy-3-methylbut-2-enyl-diphosphate synthase: BCN_4191.
(7) 1-Hydroxy-2-methyl-2-butenyl 4-diphosphate <=> Isopentenyl diphosphate. 1-Hydroxy-2-methyl-2-butenyl 4-diphosphate + 2 Reduced ferredoxin + 2 H+ <=> Isopentenyl diphosphate + 2 Oxidized ferredoxin + H2O (R05884, EC 1.17.7.4). Catalysed by 4-hydroxy-3-methylbut-2-en-1-yl diphosphate reductase: BCN_4200.
(8) Isopentenyl diphosphate <=> Dimethylallyl diphosphate (R01123, EC 5.3.3.2). Catalysed by isopentenyl-diphosphate Delta-isomerase: BCN_1478.

Reaction sequence 6:
(1) L-Aspartate <=> 4-Phospho-L-aspartate. ATP + L-Aspartate <=> ADP + 4-Phospho-L-aspartate (R00480, EC 2.7.2.4). Catalysed by aspartate kinase: BCN_1741, BCN_3628.
(2) 4-Phospho-L-aspartate <=> L-Aspartate 4-semialdehyde. L-Aspartate 4-semialdehyde + Orthophosphate + NADP+ <=> 4-Phospho-L-aspartate + NADPH + H+ (R02291, EC 1.2.1.11). Catalysed by aspartate-semialdehyde dehydrogenase: BCN_2350, BCN_3629.
(3) L-Aspartate 4-semialdehyde <=> (2S,4S)-4-Hydroxy-2,3,4,5-tetrahydrodipicolinate. L-Aspartate 4-semialdehyde + Pyruvate <=> (2S,4S)-4-Hydroxy-2,3,4,5-tetrahydrodipicolinate + H2O (R10147, EC 4.3.3.7). Catalysed by 4-hydroxy-tetrahydrodipicolinate synthase: BCN_2694, BCN_3627.
(4) (2S,4S)-4-Hydroxy-2,3,4,5-tetrahydrodipicolinate <=> 2,3,4,5-Tetrahydrodipicolinate. 2,3,4,5-Tetrahydrodipicolinate + NAD+ + H2O <=> (2S,4S)-4-Hydroxy-2,3,4,5-tetrahydrodipicolinate + NADH + H+ (R04198, EC 1.17.1.8). Catalysed by 4-hydroxy-tetrahydrodipicolinate reductase: BCN_1515. Alternatively: 2,3,4,5-Tetrahydrodipicolinate + NADP+ + H2O <=> (2S,4S)-4-Hydroxy-2,3,4,5-tetrahydrodipicolinate + NADPH + H+ (R04199, EC 1.17.1.8). Catalysed by 4-hydroxy-tetrahydrodipicolinate reductase: BCN_1515.
(5) 2,3,4,5-Tetrahydrodipicolinate <=> LL-2,6-Diaminoheptanedioate. LL-2,6-Diaminoheptanedioate + 2-Oxoglutarate <=> 2,3,4,5-Tetrahydrodipicolinate + L-Glutamate + H2O (R07613, EC 2.6.1.83). Catalysed by LL-diaminopimelate aminotransferase: BCN_2758.
(6) LL-2,6-Diaminoheptanedioate <=> meso-2,6-Diaminoheptanedioate (R02735, EC 5.1.1.7). Catalysed by diaminopimelate epimerase: BCN_4833.
(7) meso-2,6-Diaminoheptanedioate <=> L-Lysine. meso-2,6-Diaminoheptanedioate <=> L-Lysine + CO2 (R00451, EC 4.1.1.20). Catalysed by diaminopimelate decarboxylase: BCN_1397.

Reaction sequence 7:
(1) L-Glutamyl-tRNA(Glu) <=> (S)-4-Amino-5-oxopentanoate. L-Glutamyl-tRNA(Glu) + NADPH + H+ <=> (S)-4-Amino-5-oxopentanoate + tRNA(Glu) + NADP+ (R04109, EC 1.2.1.70). Catalysed by glutamyl-tRNA reductase: BCN_4376.
(2) (S)-4-Amino-5-oxopentanoate <=> 5-Aminolevulinate. 5-Aminolevulinate <=> (S)-4-Amino-5-oxopentanoate (R02272, EC 5.4.3.8). Catalysed by glutamate-1-semialdehyde 2,1-aminomutase: BCN_0508, BCN_4371.
(3) 5-Aminolevulinate <=> Porphobilinogen. 2 5-Aminolevulinate <=> Porphobilinogen + 2 H2O (R00036, EC 4.2.1.24). Catalysed by porphobilinogen synthase: BCN_4372.
(4) Porphobilinogen <=> Hydroxymethylbilane. 4 Porphobilinogen + H2O <=> Hydroxymethylbilane + 4 Ammonia (R00084, EC 2.5.1.61). Catalysed by hydroxymethylbilane synthase: BCN_4374.
(5) Hydroxymethylbilane <=> Uroporphyrinogen III. Hydroxymethylbilane <=> Uroporphyrinogen III + H2O (R03165, EC 4.2.1.75). Catalysed by uroporphyrinogen-III synthase: BCN_4373; uroporphyrinogen III methyltransferase / synthase: BCN_2103.
(6) Uroporphyrinogen III <=> Precorrin 2. 2 S-Adenosyl-L-methionine + Uroporphyrinogen III <=> 2 S-Adenosyl-L-homocysteine + Precorrin 2 (R03194, EC 2.1.1.107). Catalysed by uroporphyrin-III C-methyltransferase: BCN_1404; uroporphyrinogen III methyltransferase / synthase: BCN_2103.
(7) Precorrin 2 <=> Sirohydrochlorin. Precorrin 2 + NAD+ <=> Sirohydrochlorin + NADH + H+ (R03947, EC 1.3.1.76). Catalysed by precorrin-2 dehydrogenase: BCN_1406, BCN_2101.
(8) Sirohydrochlorin <=> Siroheme. Siroheme + 2 H+ <=> Fe2+ + Sirohydrochlorin (R02864, EC 4.99.1.4). Catalysed by sirohydrochlorin ferrochelatase: BCN_1405.

Reaction sequence 8:
(1) Phosphoenolpyruvate + D-Erythrose 4-phosphate <=> 2-Dehydro-3-deoxy-D-arabino-heptonate 7-phosphate. Phosphoenolpyruvate + D-Erythrose 4-phosphate + H2O <=> 2-Dehydro-3-deoxy-D-arabino-heptonate 7-phosphate + Orthophosphate (R01826, EC 2.5.1.54). Catalysed by 3-deoxy-7-phosphoheptulonate synthase / chorismate mutase: BCN_2811.
(2) 2-Dehydro-3-deoxy-D-arabino-heptonate 7-phosphate <=> 3-Dehydroquinate. 2-Dehydro-3-deoxy-D-arabino-heptonate 7-phosphate <=> 3-Dehydroquinate + Orthophosphate (R03083, EC 4.2.3.4). Catalysed by 3-dehydroquinate synthase: BCN_1497.
(3) 3-Dehydroquinate <=> 3-Dehydroshikimate. 3-Dehydroquinate <=> 3-Dehydroshikimate + H2O (R03084, EC 4.2.1.10). Catalysed by 3-dehydroquinate dehydratase II: BCN_4113.
(4) 3-Dehydroshikimate <=> Shikimate. Shikimate + NADP+ <=> 3-Dehydroshikimate + NADPH + H+ (R02413, EC 1.1.1.25). Catalysed by shikimate dehydrogenase: BCN_4247.
(5) Shikimate <=> Shikimate 3-phosphate. ATP + Shikimate <=> ADP + Shikimate 3-phosphate (R02412, EC 2.7.1.71). Catalysed by shikimate kinase: BCN_4147.
(6) Shikimate 3-phosphate <=> 5-O-(1-Carboxyvinyl)-3-phosphoshikimate. Phosphoenolpyruvate + Shikimate 3-phosphate <=> Orthophosphate + 5-O-(1-Carboxyvinyl)-3-phosphoshikimate (R03460, EC 2.5.1.19). Catalysed by 3-phosphoshikimate 1-carboxyvinyltransferase: BCN_2807.
(7) 5-O-(1-Carboxyvinyl)-3-phosphoshikimate <=> Chorismate. 5-O-(1-Carboxyvinyl)-3-phosphoshikimate <=> Chorismate + Orthophosphate (R01714, EC 4.2.3.5). Catalysed by chorismate synthase: BCN_1496, BCN_2810.

Reaction sequence 9:
(1) Chorismate <=> Anthranilate. Chorismate + Ammonia <=> Anthranilate + Pyruvate + H2O (R00985, EC 4.1.3.27). Catalysed by anthranilate synthase component I: BCN_1214; anthranilate synthase component II: BCN_1215. Alternatively: Chorismate + L-Glutamine <=> Anthranilate + Pyruvate + L-Glutamate (R00986, EC 4.1.3.27). Catalysed by anthranilate synthase component I: BCN_1214; anthranilate synthase component II: BCN_1215.
(2) Anthranilate <=> N-(5-Phospho-D-ribosyl)anthranilate. N-(5-Phospho-D-ribosyl)anthranilate + Diphosphate <=> Anthranilate + 5-Phospho-alpha-D-ribose 1-diphosphate (R01073, EC 2.4.2.18). Catalysed by anthranilate phosphoribosyltransferase: BCN_1216.
(3) N-(5-Phospho-D-ribosyl)anthranilate <=> 1-(2-Carboxyphenylamino)-1-deoxy-D-ribulose 5-phosphate (R03509, EC 5.3.1.24). Catalysed by phosphoribosylanthranilate isomerase: BCN_1218.
(4) 1-(2-Carboxyphenylamino)-1-deoxy-D-ribulose 5-phosphate <=> Indoleglycerol phosphate. 1-(2-Carboxyphenylamino)-1-deoxy-D-ribulose 5-phosphate <=> Indoleglycerol phosphate + CO2 + H2O (R03508, EC 4.1.1.48). Catalysed by indole-3-glycerol phosphate synthase: BCN_1217.
(5) Indoleglycerol phosphate <=> L-Tryptophan. L-Serine + Indoleglycerol phosphate <=> L-Tryptophan + D-Glyceraldehyde 3-phosphate + H2O (R02722, EC 4.2.1.20). Catalysed by tryptophan synthase alpha chain: BCN_1220; tryptophan synthase beta chain: BCN_1219.

Reaction sequence 10:
(1) Acetyl-CoA + Oxaloacetate <=> Citrate. Citrate + CoA <=> Acetyl-CoA + H2O + Oxaloacetate (R00351, EC 2.3.3.1, 2.3.3.5). Catalysed by citrate synthase: BCN_2271, BCN_4495.
(2) Citrate <=> cis-Aconitate. Citrate <=> cis-Aconitate + H2O (R01325, EC 4.2.1.3). Catalysed by aconitate hydratase: BCN_3424.
(3) cis-Aconitate <=> Isocitrate. Isocitrate <=> cis-Aconitate + H2O (R01900, EC 4.2.1.3). Catalysed by aconitate hydratase: BCN_3424.
(4) Isocitrate <=> Glyoxylate. Isocitrate <=> Succinate + Glyoxylate (R00479, EC 4.1.3.1). Catalysed by isocitrate/methylisocitrate lyase: BCN_1105.
(5) Acetyl-CoA + Glyoxylate <=> (S)-Malate. (S)-Malate + CoA <=> Acetyl-CoA + H2O + Glyoxylate (R00472, EC 2.3.3.9). Catalysed by malate synthase: BCN_1104.
(6) (S)-Malate <=> Oxaloacetate. (S)-Malate + NAD+ <=> Oxaloacetate + NADH + H+ (R00342, EC 1.1.1.37). Catalysed by malate dehydrogenase: BCN_4493.

Reaction sequence 11:
(1) L-Aspartate <=> 4-Phospho-L-aspartate. Reaction R00480 (BCN_1741, BCN_3628), as in step 1 of reaction sequence 6.
(2) 4-Phospho-L-aspartate <=> L-Aspartate 4-semialdehyde. Reaction R02291 (BCN_2350, BCN_3629), as in step 2 of reaction sequence 6.
(3) L-Aspartate 4-semialdehyde <=> L-Homoserine. L-Homoserine + NAD+ <=> L-Aspartate 4-semialdehyde + NADH + H+ (R01773, EC 1.1.1.3). Catalysed by homoserine dehydrogenase: BCN_1887, BCN_2478, BCN_5332. Alternatively: L-Homoserine + NADP+ <=> L-Aspartate 4-semialdehyde + NADPH + H+ (R01775, EC 1.1.1.3). Catalysed by homoserine dehydrogenase: BCN_1887, BCN_2478, BCN_5332.
(4) L-Homoserine <=> O-Phospho-L-homoserine. ATP + L-Homoserine <=> ADP + O-Phospho-L-homoserine (R01771, EC 2.7.1.39). Catalysed by homoserine kinase: BCN_1889.
(5) O-Phospho-L-homoserine <=> L-Threonine. O-Phospho-L-homoserine + H2O <=> L-Threonine + Orthophosphate (R01466, EC 4.2.3.1). Catalysed by threonine synthase: BCN_1888.

Reaction sequence 12:
(1) L-Valine <=> 3-Methyl-2-oxobutanoic acid. Reaction R01214 (BCN_1374, BCN_1777), as in step 5 of reaction sequence 1.
(2) 3-Methyl-2-oxobutanoic acid <=> 2-Dehydropantoate. 5,10-Methylenetetrahydrofolate + 3-Methyl-2-oxobutanoic acid + H2O <=> Tetrahydrofolate + 2-Dehydropantoate (R01226, EC 2.1.2.11). Catalysed by 3-methyl-2-oxobutanoate hydroxymethyltransferase: BCN_1523.
(3) 2-Dehydropantoate <=> (R)-Pantoate. (R)-Pantoate + NADP+ <=> 2-Dehydropantoate + NADPH + H+ (R02472, EC 1.1.1.169). Catalysed by 2-dehydropantoate 2-reductase: BCN_1805, BCN_3752.
(4) New starting compound: L-Aspartate <=> beta-Alanine. L-Aspartate <=> beta-Alanine + CO2 (R00489, EC 4.1.1.11). Catalysed by aspartate 1-decarboxylase: BCN_1525.
(5) (R)-Pantoate + beta-Alanine <=> Pantothenate. ATP + (R)-Pantoate + beta-Alanine <=> AMP + Diphosphate + Pantothenate (R02473, EC 6.3.2.1). Catalysed by pantoate--beta-alanine ligase: BCN_1524.

Reaction sequence 13:
(1) 3-Methyl-2-oxobutanoic acid + Acetyl-CoA <=> alpha-Isopropylmalate. alpha-Isopropylmalate + CoA <=> Acetyl-CoA + 3-Methyl-2-oxobutanoic acid + H2O (R01213, EC 2.3.3.13). Catalysed by 2-isopropylmalate synthase: BCN_1378.
(2) alpha-Isopropylmalate <=> (2R,3S)-3-Isopropylmalate. alpha-Isopropylmalate <=> 2-Isopropylmaleate + H2O (R03968, EC 4.2.1.33). Catalysed by 3-isopropylmalate/(R)-2-methylmalate dehydratase large subunit: BCN_1380; 3-isopropylmalate/(R)-2-methylmalate dehydratase small subunit: BCN_1381. Then: (2R,3S)-3-Isopropylmalate <=> 2-Isopropylmaleate + H2O (R04001, EC 4.2.1.33). Catalysed by 3-isopropylmalate/(R)-2-methylmalate dehydratase large subunit: BCN_1380; 3-isopropylmalate/(R)-2-methylmalate dehydratase small subunit: BCN_1381.
(3) (2R,3S)-3-Isopropylmalate => 4-Methyl-2-oxopentanoate. (2R,3S)-3-Isopropylmalate + NAD+ <=> (2S)-2-Isopropyl-3-oxosuccinate + NADH + H+ (R04426, EC 1.1.1.85). Catalysed by 3-isopropylmalate dehydrogenase: BCN_1379. Then: 4-Methyl-2-oxopentanoate + CO2 <=> (2S)-2-Isopropyl-3-oxosuccinate (R01652). Non-enzymatic.

Reaction sequence 14:
(1) D-Glucose 1-phosphate <=> dTDP-glucose. dTTP + D-Glucose 1-phosphate <=> Diphosphate + dTDP-glucose (R02328, EC 2.7.7.24). Catalysed by glucose-1-phosphate thymidylyltransferase: BCN_1193.
(2) dTDP-glucose <=> dTDP-4-oxo-6-deoxy-D-glucose. dTDP-glucose <=> dTDP-4-oxo-6-deoxy-D-glucose + H2O (R06513, EC 4.2.1.46). Catalysed by dTDP-glucose 4,6-dehydratase: BCN_1195.
(3) dTDP-4-oxo-6-deoxy-D-glucose <=> dTDP-4-dehydro-beta-L-rhamnose (R06514, EC 5.1.3.13). Catalysed by dTDP-4-dehydrorhamnose 3,5-epimerase: BCN_1194.
(4) dTDP-4-dehydro-beta-L-rhamnose <=> dTDP-L-rhamnose. dTDP-L-rhamnose + NADP+ <=> dTDP-4-dehydro-beta-L-rhamnose + NADPH + H+ (R02777, EC 1.1.1.133). Catalysed by dTDP-4-dehydrorhamnose reductase: BCN_1196.

Reaction sequence 15:
(1) Dimethylallyl diphosphate + Isopentenyl diphosphate <=> Geranyl diphosphate. Dimethylallyl diphosphate + Isopentenyl diphosphate <=> Diphosphate + Geranyl diphosphate (R01658, EC 2.5.1.1). Catalysed by geranylgeranyl diphosphate synthase, type II: BCN_4091.
(2) Geranyl diphosphate + Isopentenyl diphosphate <=> trans,trans-Farnesyl diphosphate. Geranyl diphosphate + Isopentenyl diphosphate <=> Diphosphate + trans,trans-Farnesyl diphosphate (R02003, EC 2.5.1.10). Catalysed by geranylgeranyl diphosphate synthase, type II: BCN_4091.

Name of this pathway: Biosynthesis of secondary metabolites - Bacillus cereus NC7401
KEGG pathway bnc01110
Class: Pathway map
